glycine biosynthesis II in Parahaemophilus parainfluenzae
Subsystem of 729.0 (lanl/friendlyNets), a genome-scale metabolic model of Parahaemophilus parainfluenzae. It holds 3 reactions.
The model file names no subsystems; reactions are grouped by the subsystem or pathway that their identifiers have in BiGG, VMH, KEGG or MetaCyc, so a group may be only a fragment of its pathway.

reaction | equation | compartment | EC | gene rule | PMID
RXN-8629 | DIHYDROLIPOYL-GCVH + NAD => PROTEIN-LIPOYLLYSINE + NADH + H+ | cytosol | 1.8.1.4 | - | -
glycine:H-protein-lipoyllysine oxidoreductase (decarboxylating, acceptor-amino-methylating) | Glycine + H+ + PROTEIN-LIPOYLLYSINE => CO2 + AMINOMETHYLDIHYDROLIPOYL-GCVH | cytosol | 1.4.4.2 | - | -
[protein]-8-S-aminomethyldihydrolipoyllysine:tetrahydrofolate aminomethyltransferase (ammonia-forming) | AMINOMETHYLDIHYDROLIPOYL-GCVH + Tetrahydrofolate => NH3 + 5-10-Methylenetetrahydrofolate + DIHYDROLIPOYL-GCVH | cytosol | 2.1.2.10 | - | -